253.52 (emmamglass/ProbioticsAndWomensHealth): D-Glutamine and D-glutamate metabolism
Organism: Chryseobacterium indologenes
4 reactions and 6 genes.
The model file names no subsystems; reactions are grouped by the subsystem or pathway that their identifiers have in BiGG, VMH, KEGG or MetaCyc, so a group may be only a fragment of its pathway.
The model names genes by KEGG entries, such as jag:GJA_4723. These are probably homologs, not this organism's own genes.

- D-Glutamine + H2O → D-Glutamate + NH3 in the cytosol. D-Glutamine amidohydrolase (EC 3.5.1.2, 3.5.1.35, 3.5.1.38), encoded by jag:GJA_4723 or cio:CEQ15_11780.
- UDP-N-acetylmuramoyl-L-alanine + ATP + D-Glutamate → UDP-N-acetylmuramoyl-L-alanyl-D-glutamate + ADP + Phosphate + H+ in the cytosol. UDP-N-acetylmuramoyl-L-alanine:D-glutamate ligase(ADP-forming) (EC 6.3.2.9), encoded by cio:CEQ15_17705.
- L-Glutamate ⇌ D-Glutamate in the cytosol. Glutamate Racemase (EC 5.1.1.3), encoded by cio:CEQ15_21740.
- UDP-MurNAc + ATP + L-Alanine → ADP + Phosphate + H+ + UDP-N-acetylmuramoyl-L-alanine in the cytosol. UDP-N-acetylmuramate:L-alanine ligase (ADP-forming) (EC 6.3.2.8), encoded by cdrk:B9W14_24035 or cio:CEQ15_17720.